Pathway: Pantothenate and CoA biosynthesis - Pseudomonas sp. NS1(2017)
KEGG pathway psns00770
Organism: Pseudomonas sp. NS1(2017) (Prokaryotes > Bacteria > other Gammaproteobacteria > Pseudomonas)
Genes are placed on KEGG's reference pathway by orthology. The organism may not use every step.
Only part of this genome's gene assignments is listed here.
Class: Metabolism > Metabolism of cofactors and vitamins

Coenzyme A biosynthesis, pantothenate => CoA (module M00120, complete in this genome):
1. Pantothenate => D-4'-Phosphopantothenate. ATP + Pantothenate <=> ADP + D-4'-Phosphopantothenate (R03018, EC 2.7.1.33). Catalysed by type III pantothenate kinase: CI807_03180.
2. D-4'-Phosphopantothenate => (R)-4'-Phosphopantothenoyl-L-cysteine. CTP + D-4'-Phosphopantothenate + L-Cysteine <=> CMP + Diphosphate + (R)-4'-Phosphopantothenoyl-L-cysteine (R04231, EC 6.3.2.5). Catalysed by phosphopantothenoylcysteine decarboxylase / phosphopantothenate---cysteine ligase: coaBC (CI807_05630).
3. (R)-4'-Phosphopantothenoyl-L-cysteine => Pantetheine 4'-phosphate. (R)-4'-Phosphopantothenoyl-L-cysteine <=> Pantetheine 4'-phosphate + CO2 (R03269, EC 4.1.1.36). Catalysed by phosphopantothenoylcysteine decarboxylase / phosphopantothenate---cysteine ligase: coaBC.
4. Pantetheine 4'-phosphate <=> Dephospho-CoA. ATP + Pantetheine 4'-phosphate <=> Diphosphate + Dephospho-CoA (R03035, EC 2.7.7.3). Catalysed by pantetheine-phosphate adenylyltransferase: CI807_04630.
5. Dephospho-CoA => CoA. ATP + Dephospho-CoA <=> ADP + CoA (R00130, EC 2.7.1.24). Catalysed by dephospho-CoA kinase: CI807_10820.

Pyrimidine degradation, uracil => beta-alanine, thymine => 3-aminoisobutanoate (module M00046, complete in this genome):
1. Uracil <=> 5,6-Dihydrouracil. 5,6-Dihydrouracil + NAD+ <=> Uracil + NADH + H+ (R00977, EC 1.3.1.1). Catalysed by dihydropyrimidine dehydrogenase (NAD+) subunit PreT: CI807_26090; dihydropyrimidine dehydrogenase (NAD+) subunit PreA: CI807_26095.
2. 5,6-Dihydrouracil => 3-Ureidopropionate. 5,6-Dihydrouracil + H2O <=> 3-Ureidopropionate (R02269, EC 3.5.2.2). Catalysed by dihydropyrimidinase: hydA (CI807_26080).
3. 3-Ureidopropionate => beta-Alanine. 3-Ureidopropionate + H2O <=> beta-Alanine + CO2 + Ammonia (R00905, EC 3.5.1.6). Catalysed by beta-ureidopropionase / N-carbamoyl-L-amino-acid hydrolase: CI807_14280, CI807_18770, CI807_26070, CI807_26235.
4. New starting compound: Thymine => (R)-5,6-Dihydrothymine. (R)-5,6-Dihydrothymine + NAD+ <=> Thymine + NADH + H+ (R11026, EC 1.3.1.1). Catalysed by dihydropyrimidine dehydrogenase (NAD+) subunit PreT: CI807_26090; dihydropyrimidine dehydrogenase (NAD+) subunit PreA: CI807_26095.
5. (R)-5,6-Dihydrothymine => (R)-3-Ureidoisobutyrate. (R)-5,6-Dihydrothymine + H2O <=> (R)-3-Ureidoisobutyrate (R03055, EC 3.5.2.2). Catalysed by dihydropyrimidinase: hydA.
6. (R)-3-Ureidoisobutyrate => (R)-3-Amino-2-methylpropanoate. (R)-3-Ureidoisobutyrate + H2O <=> (R)-3-Amino-2-methylpropanoate + CO2 + Ammonia (R04666, EC 3.5.1.6). Catalysed by beta-ureidopropionase / N-carbamoyl-L-amino-acid hydrolase: CI807_14280, CI807_18770, CI807_26070, CI807_26235.

Pantothenate biosynthesis, valine/L-aspartate => pantothenate (module M00119, partly present):
1. L-Valine <=> 3-Methyl-2-oxobutanoic acid. L-Valine + 2-Oxoglutarate <=> 3-Methyl-2-oxobutanoic acid + L-Glutamate (R01214, EC 2.6.1.42). Catalysed by branched-chain amino acid aminotransferase: CI807_26665.
2. 3-Methyl-2-oxobutanoic acid => 2-Dehydropantoate. 5,10-Methylenetetrahydrofolate + 3-Methyl-2-oxobutanoic acid + H2O <=> Tetrahydrofolate + 2-Dehydropantoate (R01226, EC 2.1.2.11). Catalysed by 3-methyl-2-oxobutanoate hydroxymethyltransferase: panB (CI807_01770), panB (CI807_21200).
3. 2-Dehydropantoate <=> (R)-Pantoate. (R)-Pantoate + NADP+ <=> 2-Dehydropantoate + NADPH + H+ (R02472, EC 1.1.1.169). Catalysed by 2-dehydropantoate 2-reductase: CI807_15590, CI807_30880.
4. New starting compound: L-Aspartate => beta-Alanine. Reaction R00489.
5. (R)-Pantoate + beta-Alanine => Pantothenate. ATP + (R)-Pantoate + beta-Alanine <=> AMP + Diphosphate + Pantothenate (R02473, EC 6.3.2.1). Catalysed by pantoate--beta-alanine ligase: CI807_01775.

Further reactions:
* Pantetheine 4'-phosphate <=> Dephospho-CoA. Dephospho-CoA + H2O <=> Pantetheine 4'-phosphate + AMP (R03036, EC 3.6.1.9). Catalysed by nucleoside triphosphate diphosphatase: CI807_28625.
* CoA + Apo-[acyl-carrier protein] => Acyl-carrier protein + Adenosine 3',5'-bisphosphate. CoA + Apo-[acyl-carrier protein] <=> Adenosine 3',5'-bisphosphate + Acyl-carrier protein (R01625, EC 2.7.8.7). Catalysed by enterobactin synthetase component D / holo-[acyl-carrier protein] synthase: CI807_29820.
* Acyl-carrier protein => Pantetheine 4'-phosphate + Apo-[acyl-carrier protein]. Acyl-carrier protein + H2O <=> Pantetheine 4'-phosphate + Apo-[acyl-carrier protein] (R01623, EC 3.1.4.14). Catalysed by acyl carrier protein phosphodiesterase: CI807_13825.
* Pyruvate => (S)-2-Acetolactate. (S)-2-Acetolactate + CO2 <=> 2 Pyruvate (R00226, EC 2.2.1.6). Catalysed by acetolactate synthase I/II/III large subunit: ilvB (CI807_01670), CI807_14380; acetolactate synthase I/III small subunit: CI807_01665.
* (S)-2-Acetolactate => (R)-2,3-Dihydroxy-3-methylbutanoate. (R)-2,3-Dihydroxy-3-methylbutanoate + NADP+ <=> (S)-2-Acetolactate + NADPH + H+ (R04439, EC 1.1.1.86). Catalysed by ketol-acid reductoisomerase: CI807_01660.
* (R)-2,3-Dihydroxy-3-methylbutanoate => 3-Methyl-2-oxobutanoic acid. (R)-2,3-Dihydroxy-3-methylbutanoate <=> 3-Methyl-2-oxobutanoic acid + H2O (R04441, EC 4.2.1.9). Catalysed by dihydroxy-acid dehydratase: CI807_04660.
* Pantetheine => Pantetheine 4'-phosphate. ATP + Pantetheine <=> ADP + Pantetheine 4'-phosphate (R02971, EC 2.7.1.33). Catalysed by type III pantothenate kinase: CI807_03180.
* N-((R)-Pantothenoyl)-L-cysteine => (R)-4'-Phosphopantothenoyl-L-cysteine. ATP + N-((R)-Pantothenoyl)-L-cysteine <=> ADP + (R)-4'-Phosphopantothenoyl-L-cysteine (R04391, EC 2.7.1.33). Catalysed by type III pantothenate kinase: CI807_03180.

Modules complete in this genome:
* Valine/isoleucine biosynthesis, pyruvate => valine / 2-oxobutanoate => isoleucine (M00019)
* Pyrimidine degradation, uracil => beta-alanine, thymine => 3-aminoisobutanoate (M00046)
* Coenzyme A biosynthesis, pantothenate => CoA (M00120)
